S42_minglc_871_04-11-2021 (andreas-wagner-uzh/community-assembly-2022): Pyruvate metabolism
Organism: an organism or community that the file does not name
6 reactions.
The model file names no subsystems; reactions are grouped by the subsystem or pathway that their identifiers have in BiGG, VMH, KEGG or MetaCyc, so a group may be only a fragment of its pathway.

- H2O + NAD + lald-D ⇌ NADH + H+ + lac-D in the cytosol. (R)-Lactaldehyde:NAD+ 2-oxidoreductase, no gene assigned.
- CoA + Acetyl adenylate ⇌ AMP + Acetyl-CoA in the cytosol. Acetyl adenylate:CoA ligase (AMP-forming), no gene assigned.
- O2 + CoA + Pyruvate ⇌ CO2 + Acetyl-CoA + H2O2 in the cytosol. Glyoxylate:oxygen oxidoreductase, no gene assigned.
- enol-Oxaloacetate → CO2 + Pyruvate in the cytosol. rxn00164, no gene assigned.
- ATP + Phosphate + Pyruvate → PPi + AMP + Phosphoenolpyruvate in the cytosol. ATP:pyruvate,orthophosphate phosphotransferase, no gene assigned.
- H2O + actp → Phosphate + Acetate in the cytosol. Acetyl phosphate phosphohydrolase, no gene assigned.